A KEGG organism pathway
Organism: Marnyiella aurantia (Prokaryotes > Bacteria > Bacteroidota > Marnyiella)
Genes are placed on KEGG's reference pathway by orthology. The organism may not use every step.
Only part of this genome's gene assignments is listed here.

## Reaction sequence 1
1. alpha-D-Glucose => alpha-D-Glucose 6-phosphate. ATP + alpha-D-Glucose <=> ADP + alpha-D-Glucose 6-phosphate (R01786, EC 2.7.1.2). Catalysed by glucokinase: H1R16_03735; glucokinase: H1R16_07200.
2. alpha-D-Glucose 6-phosphate <=> D-Fructose 6-phosphate (R13199, EC 5.3.1.9). Catalysed by glucose-6-phosphate isomerase: pgi (H1R16_08455).
3. D-Fructose 6-phosphate => D-Fructose 1,6-bisphosphate. ATP + D-Fructose 6-phosphate <=> ADP + D-Fructose 1,6-bisphosphate (R00756, EC 2.7.1.11). Catalysed by 6-phosphofructokinase 1: pfkA (H1R16_05280).
4. D-Fructose 1,6-bisphosphate <=> Glycerone phosphate + D-Glyceraldehyde 3-phosphate (R01068, EC 4.1.2.13). Catalysed by fructose-bisphosphate aldolase, class II: fbaA (H1R16_07295).
5. Glycerone phosphate <=> D-Glyceraldehyde 3-phosphate. D-Glyceraldehyde 3-phosphate <=> Glycerone phosphate (R01015, EC 5.3.1.1). Catalysed by triosephosphate isomerase (TIM): H1R16_03690.
6. D-Glyceraldehyde 3-phosphate <=> 3-Phospho-D-glyceroyl phosphate. D-Glyceraldehyde 3-phosphate + Orthophosphate + NAD+ <=> 3-Phospho-D-glyceroyl phosphate + NADH + H+ (R01061, EC 1.2.1.12). Catalysed by glyceraldehyde 3-phosphate dehydrogenase (phosphorylating): gap (H1R16_05285).
7. 3-Phospho-D-glyceroyl phosphate <=> 3-Phospho-D-glycerate. ATP + 3-Phospho-D-glycerate <=> ADP + 3-Phospho-D-glyceroyl phosphate (R01512, EC 2.7.2.3). Catalysed by phosphoglycerate kinase: H1R16_07510.
8. 3-Phospho-D-glycerate <=> 2-Phospho-D-glycerate. 2-Phospho-D-glycerate <=> 3-Phospho-D-glycerate (R01518, EC 5.4.2.12). Catalysed by 2,3-bisphosphoglycerate-independent phosphoglycerate mutase: H1R16_10965.
9. 2-Phospho-D-glycerate <=> Phosphoenolpyruvate. 2-Phospho-D-glycerate <=> Phosphoenolpyruvate + H2O (R00658, EC 4.2.1.11). Catalysed by enolase 1/2/3: eno (H1R16_09135).
10. Phosphoenolpyruvate => Pyruvate. ATP + Pyruvate <=> ADP + Phosphoenolpyruvate (R00200, EC 2.7.1.40). Catalysed by pyruvate kinase: pyk (H1R16_05635).

## Reaction sequence 2
1. D-Fructose 6-phosphate + D-Glyceraldehyde 3-phosphate <=> D-Erythrose 4-phosphate + D-Xylulose 5-phosphate (R01067, EC 2.2.1.1). Catalysed by transketolase: H1R16_04955, H1R16_04960.
2. D-Erythrose 4-phosphate + D-Fructose 6-phosphate <=> Sedoheptulose 7-phosphate + D-Glyceraldehyde 3-phosphate. Sedoheptulose 7-phosphate + D-Glyceraldehyde 3-phosphate <=> D-Erythrose 4-phosphate + D-Fructose 6-phosphate (R08575, EC 2.2.1.2). Catalysed by transaldolase: fsa (H1R16_00615).
3. Sedoheptulose 7-phosphate + D-Glyceraldehyde 3-phosphate <=> D-Ribose 5-phosphate + D-Xylulose 5-phosphate (R01641, EC 2.2.1.1). Catalysed by transketolase: H1R16_04955, H1R16_04960.
4. D-Xylulose 5-phosphate <=> D-Ribulose 5-phosphate. D-Ribulose 5-phosphate <=> D-Xylulose 5-phosphate (R01529, EC 5.1.3.1). Catalysed by ribulose-phosphate 3-epimerase: H1R16_01630.
5. D-Ribulose 5-phosphate <=> D-Ribose 5-phosphate. D-Ribose 5-phosphate <=> D-Ribulose 5-phosphate (R01056, EC 5.3.1.6). Catalysed by ribose 5-phosphate isomerase B: rpiB (H1R16_07515).

## Reaction sequence 3 (genes listed for only part of it)
1. 2-Oxoglutarate + Enzyme N6-(lipoyl)lysine => [Dihydrolipoyllysine-residue succinyltransferase] S-succinyldihydrolipoyllysine. Reaction R00621 then R03316 or R01700.
2. [Dihydrolipoyllysine-residue succinyltransferase] S-succinyldihydrolipoyllysine => Succinyl-CoA + Enzyme N6-(dihydrolipoyl)lysine. Succinyl-CoA + Enzyme N6-(dihydrolipoyl)lysine <=> CoA + [Dihydrolipoyllysine-residue succinyltransferase] S-succinyldihydrolipoyllysine (R02570, EC 2.3.1.61). Catalysed by 2-oxoglutarate dehydrogenase E2 component (dihydrolipoamide succinyltransferase): H1R16_00880.
3. Enzyme N6-(dihydrolipoyl)lysine => Enzyme N6-(lipoyl)lysine. Enzyme N6-(dihydrolipoyl)lysine + NAD+ <=> Enzyme N6-(lipoyl)lysine + NADH + H+ (R07618, EC 1.8.1.4). Catalysed by dihydrolipoyl dehydrogenase: lpdA (H1R16_00725), lpdA (H1R16_11445).
4. Succinyl-CoA <=> Succinate. ATP + Succinate + CoA <=> ADP + Orthophosphate + Succinyl-CoA (R00405, EC 6.2.1.5). Catalysed by succinyl-CoA synthetase alpha subunit: sucD (H1R16_11110); succinyl-CoA synthetase beta subunit: sucC (H1R16_05275).
5. Succinate <=> Fumarate. Quinone + Succinate <=> Hydroquinone + Fumarate (R02164, EC 1.3.5.1). Catalysed by succinate dehydrogenase flavoprotein subunit: H1R16_05940.
6. Fumarate <=> (S)-Malate. (S)-Malate <=> Fumarate + H2O (R01082, EC 4.2.1.2). Catalysed by fumarate hydratase, class II: fumC (H1R16_08355).
7. (S)-Malate <=> Oxaloacetate. (S)-Malate + NAD+ <=> Oxaloacetate + NADH + H+ (R00342, EC 1.1.1.37). Catalysed by malate dehydrogenase: H1R16_00245.

## Reaction sequence 4
1. Glycine + Lipoylprotein <=> [Protein]-S8-aminomethyldihydrolipoyllysine + CO2 (R03425, EC 1.4.4.2). Catalysed by glycine cleavage system P protein (glycine dehydrogenase): gcvP (H1R16_11720).
2. [Protein]-S8-aminomethyldihydrolipoyllysine + Tetrahydrofolate <=> Dihydrolipoylprotein + 5,10-Methylenetetrahydrofolate + Ammonia (R04125, EC 2.1.2.10). Catalysed by glycine cleavage system T protein (aminomethyltransferase): gcvT (H1R16_12130).
3. Dihydrolipoylprotein => Lipoylprotein. Dihydrolipoylprotein + NAD+ <=> Lipoylprotein + NADH + H+ (R03815, EC 1.8.1.4). Catalysed by dihydrolipoyl dehydrogenase: lpdA.
4. From the substrate of step 2: Glycine + Tetrahydrofolate => Ammonia + 5,10-Methylenetetrahydrofolate. Glycine + Tetrahydrofolate + NAD+ <=> 5,10-Methylenetetrahydrofolate + Ammonia + CO2 + NADH + H+ (R01221, EC 1.4.1.27). Catalysed by glycine cleavage system P protein (glycine dehydrogenase): gcvP; dihydrolipoyl dehydrogenase: lpdA; glycine cleavage system T protein (aminomethyltransferase): gcvT; glycine cleavage system H protein: gcvH (H1R16_05455).

## Reaction sequence 5 (genes listed for only part of it)
1. CO2 + D-Ribulose 1,5-bisphosphate => 3-Phospho-D-glycerate. Reaction R00024.
2. 3-Phospho-D-glycerate <=> 3-Phospho-D-glyceroyl phosphate. Reaction R01512 (H1R16_07510), as in step 7 of reaction sequence 1.
3. 3-Phospho-D-glyceroyl phosphate <=> D-Glyceraldehyde 3-phosphate. Reaction R01061 (gap), as in step 6 of reaction sequence 1.
4. D-Glyceraldehyde 3-phosphate <=> Glycerone phosphate. Reaction R01015 (H1R16_03690), as in step 5 of reaction sequence 1.
5. D-Glyceraldehyde 3-phosphate + Glycerone phosphate <=> D-Fructose 1,6-bisphosphate. Reaction R01068 (fbaA), as in step 4 of reaction sequence 1.
6. D-Fructose 1,6-bisphosphate => D-Fructose 6-phosphate. D-Fructose 1,6-bisphosphate + H2O <=> D-Fructose 6-phosphate + Orthophosphate (R00762, EC 3.1.3.11). Catalysed by fructose-1,6-bisphosphatase I: fbp (H1R16_02080).
7. D-Fructose 6-phosphate + D-Glyceraldehyde 3-phosphate <=> D-Erythrose 4-phosphate + D-Xylulose 5-phosphate. Reaction R01067 (H1R16_04955, H1R16_04960), as in step 1 of reaction sequence 2.
8. D-Erythrose 4-phosphate + Glycerone phosphate => Sedoheptulose 1,7-bisphosphate. Sedoheptulose 1,7-bisphosphate <=> Glycerone phosphate + D-Erythrose 4-phosphate (R01829, EC 4.1.2.13). Catalysed by fructose-bisphosphate aldolase, class II: fbaA.
9. From the product of step 7: D-Erythrose 4-phosphate + D-Fructose 6-phosphate <=> Sedoheptulose 7-phosphate + D-Glyceraldehyde 3-phosphate. Reaction R08575 (fsa), as in step 2 of reaction sequence 2.
10. From the product of step 8: Sedoheptulose 1,7-bisphosphate => Sedoheptulose 7-phosphate. Reaction R01845.
11. Sedoheptulose 7-phosphate + D-Glyceraldehyde 3-phosphate <=> D-Ribose 5-phosphate + D-Xylulose 5-phosphate. Reaction R01641 (H1R16_04955, H1R16_04960), as in step 3 of reaction sequence 2.
12. D-Ribose 5-phosphate <=> D-Ribulose 5-phosphate. Reaction R01056 (rpiB), as in step 5 of reaction sequence 2.
13. From the product of step 11: D-Xylulose 5-phosphate <=> D-Ribulose 5-phosphate. Reaction R01529 (H1R16_01630), as in step 4 of reaction sequence 2.
14. D-Ribulose 5-phosphate => D-Ribulose 1,5-bisphosphate. Reaction R01523.

## Reaction sequence 6 (genes listed for only part of it)
1. 3-Phospho-D-glycerate => 3-Phosphonooxypyruvate. 3-Phospho-D-glycerate + NAD+ <=> 3-Phosphonooxypyruvate + NADH + H+ (R01513, EC 1.1.1.95). Catalysed by D-3-phosphoglycerate dehydrogenase / 2-oxoglutarate reductase: H1R16_01585, H1R16_12145.
2. 3-Phosphonooxypyruvate => O-Phospho-L-serine. O-Phospho-L-serine + 2-Oxoglutarate <=> 3-Phosphonooxypyruvate + L-Glutamate (R04173, EC 2.6.1.52). Catalysed by phosphoserine aminotransferase: serC (H1R16_01580).
3. O-Phospho-L-serine => L-Serine. Reaction R00582.

## Further reactions
  Acetyl-CoA => Malonyl-CoA. ATP + Acetyl-CoA + HCO3- <=> ADP + Orthophosphate + Malonyl-CoA (R00742, EC 6.4.1.2). Catalysed by acetyl-CoA carboxylase, biotin carboxylase subunit: accC (H1R16_06185); acetyl-CoA carboxylase carboxyl transferase subunit beta: accD (H1R16_07300); acetyl-CoA carboxylase biotin carboxyl carrier protein: accB (H1R16_06180).
  (S)-Methylmalonyl-CoA => (R)-Methylmalonyl-CoA. (R)-Methylmalonyl-CoA <=> (S)-Methylmalonyl-CoA (R02765, EC 5.1.99.1). Catalysed by methylmalonyl-CoA/ethylmalonyl-CoA epimerase: mce (H1R16_10175).
  (S)-3-Hydroxybutanoyl-CoA <=> Acetoacetyl-CoA. (S)-3-Hydroxybutanoyl-CoA + NAD+ <=> Acetoacetyl-CoA + NADH + H+ (R01975, EC 1.1.1.35). Catalysed by 3-hydroxyacyl-CoA dehydrogenase: H1R16_00810.
  Acetoacetyl-CoA <=> Acetyl-CoA. 2 Acetyl-CoA <=> CoA + Acetoacetyl-CoA (R00238, EC 2.3.1.9). Catalysed by acetyl-CoA C-acetyltransferase: H1R16_11870.
  (2S)-Ethylmalonyl-CoA <=> (2R)-Ethylmalonyl-CoA (R09979, EC 5.1.99.1). Catalysed by methylmalonyl-CoA/ethylmalonyl-CoA epimerase: mce.
  Hydrogen peroxide => Oxygen. 2 Hydrogen peroxide <=> Oxygen + 2 H2O (R00009, EC 1.11.1.6). Catalysed by catalase: H1R16_02635.
  Acetate => Acetyl-CoA. ATP + Acetate + CoA <=> AMP + Diphosphate + Acetyl-CoA (R00235, EC 6.2.1.1). Catalysed by acetyl-CoA synthetase: acs (H1R16_03455).
  10-Formyltetrahydrofolate => 5,10-Methenyltetrahydrofolate. 5,10-Methenyltetrahydrofolate + H2O <=> 10-Formyltetrahydrofolate + H+ (R01655, EC 3.5.4.9). Catalysed by methylenetetrahydrofolate dehydrogenase (NADP+) / methenyltetrahydrofolate cyclohydrolase: folD (H1R16_08450).
  5,10-Methenyltetrahydrofolate => 5,10-Methylenetetrahydrofolate. 5,10-Methylenetetrahydrofolate + NADP+ <=> 5,10-Methenyltetrahydrofolate + NADPH (R01220, EC 1.5.1.5). Catalysed by methylenetetrahydrofolate dehydrogenase (NADP+) / methenyltetrahydrofolate cyclohydrolase: folD.
  Oxaloacetate => Phosphoenolpyruvate. ATP + Oxaloacetate <=> ADP + Phosphoenolpyruvate + CO2 (R00341, EC 4.1.1.49). Catalysed by phosphoenolpyruvate carboxykinase (ATP): pckA (H1R16_08830).
  (S)-Malate <=> Pyruvate + CO2. (S)-Malate + NADP+ <=> Pyruvate + CO2 + NADPH + H+ (R00216, EC 1.1.1.40). Catalysed by malate dehydrogenase (oxaloacetate-decarboxylating)(NADP+): H1R16_05480.
  O-Acetyl-L-serine + Hydrogen sulfide => L-Cysteine. O-Acetyl-L-serine + Hydrogen sulfide <=> L-Cysteine + Acetate (R00897, EC 2.5.1.47). Catalysed by cysteine synthase: cysK (H1R16_00235).
  Pyruvate => Acetyl-CoA. Pyruvate + CoA + NAD+ <=> Acetyl-CoA + CO2 + NADH + H+ (R00209, EC 1.2.1.104). Catalysed by pyruvate dehydrogenase E1 component subunit alpha: pdhA (H1R16_01770); pyruvate dehydrogenase E1 component subunit beta: H1R16_04475; dihydrolipoyl dehydrogenase: lpdA; pyruvate dehydrogenase E2 component (dihydrolipoyllysine-residue acetyltransferase): H1R16_01765.
  2-Oxoglutarate => Succinyl-CoA. 2-Oxoglutarate + CoA + NAD+ <=> Succinyl-CoA + CO2 + NADH + H+ (R08549, EC 1.2.1.105). Catalysed by dihydrolipoyl dehydrogenase: lpdA; 2-oxoglutarate dehydrogenase E2 component (dihydrolipoamide succinyltransferase): H1R16_00880.
  alpha-D-Glucose 6-phosphate <=> beta-D-Fructose 6-phosphate (R02740, EC 5.3.1.9). Catalysed by glucose-6-phosphate isomerase: pgi.
  Formate => CO2. Formate + NAD+ <=> H+ + CO2 + NADH (R00519, EC 1.17.1.9). Catalysed by formate dehydrogenase major subunit: fdhF (H1R16_07330).

Name of this pathway: Carbon metabolism - Marnyiella aurantia
KEGG pathway cbau01200
Class: Pathway map

Carbon metabolism is the most basic aspect of life. This map presents an overall view of central carbon metabolism, where the number of carbons is shown for each compound denoted by a circle, excluding a cofactor (CoA, CoM, THF, or THMPT) that is replaced by an asterisk. The map contains carbon utilization pathways of glycolysis (map00010), pentose phosphate pathway (map00030), and citrate cycle (map00020), and six known carbon fixation pathways (map00710 and map00720) as well as some pathways of methane metabolism (map00680). The six carbon fixation pathways are: (1) reductive pentose phosphate cycle (Calvin cycle) in plants and cyanobacteria that perform oxygenic photosynthesis, (2) reductive citrate cycle in photosynthetic green sulfur bacteria and some chemolithoautotrophs, (3) 3-hydroxypropionate bi-cycle in photosynthetic green nonsulfur bacteria, two variants of 4-hydroxybutyrate pathways in Crenarchaeota called (4) hydroxypropionate-hydroxybutyrate cycle and (5) dicarboxylate-hydroxybutyrate cycle, and (6) reductive acetyl-CoA pathway in methanogenic bacteria.

## Modules complete in this genome
  Cysteine biosynthesis, serine => cysteine (M00021)
  Citrate cycle, second carbon oxidation, 2-oxoglutarate => oxaloacetate (M00011)
  Glycolysis, core module involving three-carbon compounds (M00002)
  Glycolysis (Embden-Meyerhof pathway), glucose => pyruvate (M00001)
  Pentose phosphate pathway, non-oxidative phase, fructose-6P => ribose-5P (M00007)
  Glycine cleavage system (M00621)
  Pyruvate oxidation, pyruvate => acetyl-CoA (M00307)
